Organism: Escherichia coli K-12 MG1655
Source: ECMDB

## Proteins
1-acyl-sn-glycerol-3-phosphate acyltransferase (plsC, b3018, P26647); Acyl carrier protein (acpP, b1094, P0A6A8); CDP-diacylglycerol--serine O-phosphatidyltransferase (pssA, b2585, P23830); Glycerol-3-phosphate acyltransferase (plsB, b4041, P0A7A7); Glycerol-3-phosphate dehydrogenase [NAD(P)+] (gpsA, b3608, P0A6S7); Phosphatidate cytidylyltransferase (cdsA, b0175, P0ABG1); Phosphatidylserine decarboxylase proenzyme (psd, b4160, P0A8K1)

## Metabolites
CDP-DG(16:0/18:0); Carbon dioxide; Coenzyme A; Cytidine monophosphate; Cytidine triphosphate; DG(19:1(9Z)/18:1(9Z)/0:0); Dihydroxyacetone phosphate; Glycerol 3-phosphate; Hydrogen ion; L-Serine; LPA(18:1(9Z)/0:0); NADP; NADPH; Octadecenoyl-CoA (N-C18:1CoA); PE(16:0/18:0); PS(16:0/18:0); Pyrophosphate; Stearoyl-CoA

## Reactions of these enzymes among the pathway's metabolites
1. CDP-DG(16:0/18:0) + L-Serine => PS(16:0/18:0) + Cytidine monophosphate + Hydrogen Ion; enzyme: CDP-diacylglycerol--serine O-phosphatidyltransferase (pssA)
2. PS(16:0/18:0) + Hydrogen Ion => PE(16:0/18:0) + Carbon dioxide; enzyme: Phosphatidylserine decarboxylase proenzyme (psd)
3. Dihydroxyacetone phosphate + Hydrogen Ion + NADPH => NADP + Glycerol 3-phosphate; enzyme: Glycerol-3-phosphate dehydrogenase [NAD(P)+] (gpsA)

Pathway: phospholipid biosynthesis (PE(16:0/18:0)) (PW001748)